Purine and Pyrimidine Biosynthesis in an organism or community that the file does not name
Subsystem of E_coli_IAI1 (behzadk/ParaGEM), a genome-scale metabolic model of an organism or community that the file does not name. It holds 24 reactions and 26 genes.
The model file names no subsystems; reactions are grouped by the subsystem or pathway that their identifiers have in BiGG, VMH, KEGG or MetaCyc, so a group may be only a fragment of its pathway.

reaction | equation | compartment | EC | gene rule | PMID
Phosphoribosylaminoimidazole carboxylase (mutase rxn) | 5-amino-1-(5-phospho-D-ribosyl)imidazole-4-carboxylate ⇌ 5-phosphoribosyl-5-carboxyaminoimidazole | cytosol | 5.4.99.18 | CAQ97397_1 | -
Aspartate carbamoyltransferase | L-Aspartate + Carbamoyl phosphate → N-Carbamoyl-L-aspartate + H+ + Phosphate | cytosol | 2.1.3.2 | CAR01219_1 or (CAR01218_1 and CAR01219_1) | -
Dihydroorotase | (S)-Dihydroorotate + H2O ⇌ N-Carbamoyl-L-aspartate + H+ | cytosol | 3.5.2.3 | CAQ97961_1 or CAR01286_1 | -
CTP synthase (glutamine) | ATP + L-Glutamine + H2O + UTP → ADP + CTP + L-Glutamate + 2 H+ + Phosphate | cytosol | 6.3.4.2 | CAQ99708_1 | -
Dihydoorotic acid dehydrogenase (quinone8) | (S)-Dihydroorotate + Ubiquinone-8 → Orotate + Ubiquinol-8 | cytosol | - | CAQ97850_1 | -
Orotate phosphoribosyltransferase | Orotidine 5'-phosphate + Diphosphate ⇌ Orotate + 5-Phospho-alpha-D-ribose 1-diphosphate | cytosol | 2.4.2.10 | CAR00610_1 | -
Glutamine phosphoribosyldiphosphate amidotransferase | L-Glutamine + H2O + 5-Phospho-alpha-D-ribose 1-diphosphate → L-Glutamate + Diphosphate + 5-Phospho-beta-D-ribosylamine | cytosol | 2.4.2.14 | CAQ99231_1 | -
Phosphoribosylglycinamide synthase | ATP + Glycine + 5-Phospho-beta-D-ribosylamine ⇌ ADP + N1-(5-Phospho-D-ribosyl)glycinamide + H+ + Phosphate | cytosol | 6.3.4.13 | CAR00979_1 | -
Phosphoribosylglycinamide formyltransferase | 10-Formyltetrahydrofolate + N1-(5-Phospho-D-ribosyl)glycinamide ⇌ N2-Formyl-N1-(5-phospho-D-ribosyl)glycinamide + H+ + 5,6,7,8-Tetrahydrofolate | cytosol | 2.1.2.2 | CAQ99392_1 | -
Phosphoribosylformylglycinamidine synthase | ATP + N2-Formyl-N1-(5-phospho-D-ribosyl)glycinamide + L-Glutamine + H2O → ADP + 2-(Formamido)-N1-(5-phospho-D-ribosyl)acetamidine + L-Glutamate + H+ + Phosphate | cytosol | 6.3.5.3 | CAQ99450_1 or CAR00117_1 | -
Phosphoribosylaminoimidazole synthase | ATP + 2-(Formamido)-N1-(5-phospho-D-ribosyl)acetamidine → ADP + 5-amino-1-(5-phospho-D-ribosyl)imidazole + 2 H+ + Phosphate | cytosol | 6.3.3.1 | CAQ99391_1 | -
Phosphoribosylaminoimidazole carboxylase | 5-amino-1-(5-phospho-D-ribosyl)imidazole + ATP + Bicarbonate → 5-phosphoribosyl-5-carboxyaminoimidazole + ADP + H+ + Phosphate | cytosol | 6.3.4.18 | CAQ97396_1 | -
Phosphoribosylaminoimidazolecarboxamide formyltransferase | 10-Formyltetrahydrofolate + 5-Amino-1-(5-Phospho-D-ribosyl)imidazole-4-carboxamide ⇌ 5-Formamido-1-(5-phospho-D-ribosyl)imidazole-4-carboxamide + 5,6,7,8-Tetrahydrofolate | cytosol | 2.1.2.3 | CAR00980_1 | -
IMP cyclohydrolase | H2O + IMP ⇌ 5-Formamido-1-(5-phospho-D-ribosyl)imidazole-4-carboxamide | cytosol | 3.5.4.10 | CAR00980_1 | -
GAR transformylase-T | ATP + Formate + N1-(5-Phospho-D-ribosyl)glycinamide → ADP + N2-Formyl-N1-(5-phospho-D-ribosyl)glycinamide + H+ + Phosphate | cytosol | 2.1.2.- | CAQ98775_1 | -
Dihydroorotic acid (menaquinone-8) | (S)-Dihydroorotate + Menaquinone 8 → Menaquinol 8 + Orotate | cytosol | - | CAQ97850_1 | -
Orotidine-5'-phosphate decarboxylase | H+ + Orotidine 5'-phosphate → CO2 + UMP | cytosol | 4.1.1.23 | CAQ98163_1 | -
Phosphoribosylaminoimidazolesuccinocarboxamide synthase | 5-amino-1-(5-phospho-D-ribosyl)imidazole-4-carboxylate + L-Aspartate + ATP → (S)-2-[5-Amino-1-(5-phospho-D-ribosyl)imidazole-4-carboxamido]succinate + ADP + H+ + Phosphate | cytosol | 6.3.2.6 | CAQ99367_1 or CAQ99379_1 | -
Adenylosuccinate lyase | (S)-2-[5-Amino-1-(5-phospho-D-ribosyl)imidazole-4-carboxamido]succinate ⇌ 5-Amino-1-(5-Phospho-D-ribosyl)imidazole-4-carboxamide + Fumarate | cytosol | 4.3.2.2 | CAQ98031_1 | -
Adenylsuccinate lyase | N6-(1,2-Dicarboxyethyl)-AMP ⇌ AMP + Fumarate | cytosol | 4.3.2.2 | CAQ98031_1 | -
Adenylosuccinate synthase | L-Aspartate + GTP + IMP → N6-(1,2-Dicarboxyethyl)-AMP + GDP + 2 H+ + Phosphate | cytosol | 6.3.4.4 | CAR01152_1 | -
GMP reductase | GMP + 2 H+ + NADPH → IMP + NADP+ + Ammonium | cytosol | 1.7.1.7 | CAQ96991_1 | -
IMP dehydrogenase | H2O + IMP + NAD+ → H+ + NADH + Xanthosine 5'-phosphate | cytosol | 1.1.1.205 | CAQ99400_1 or CAQ99493_1 | -
GMP synthase | ATP + L-Glutamine + H2O + Xanthosine 5'-phosphate → AMP + L-Glutamate + GMP + 2 H+ + Diphosphate | cytosol | 6.3.5.2 | CAQ99399_1 | -